One subsystem of Th17_SpecificModel_matlab (HelikarLab/COMO), a genome-scale metabolic model of Homo sapiens: 742 reactions and 78 genes (part 4 of 5).

447. FAOXC17C15m
   CoA + FAD + H2O + Heptadecanoyl Coenzyme A + NAD+ → Acetyl Coenzyme A + FADH2 + H+ + NADH + Pentadecanoyl Coenzyme A  (mitochondrion)
   Genes: (ACADVL) and (HADHA) and (HADHB)
   Note: mitochondrial beta oxidation of odd chain fatty acids.after this it follows reaction no.80 untill the production of propanoyl coA,which after conversion to succinyl coA,enters TCA.

448. Beta oxidation of long chain fatty acid (odd chain), EC 1.3.99.3
   6 CoA + 6 FAD + 6 H2O + 6 NAD+ + Pentadecanoyl Coenzyme A → 6 Acetyl Coenzyme A + 6 FADH2 + 6 H+ + 6 NADH + Propanoyl Coenzyme A  (mitochondrion)
   Genes: ACADS or ACADM
   Note: by extension from even chain lumped FAO - should double-check stoich in future NJ

449. Fatty Acid Beta Oxidation (C15->C13), Mitochondrial
   CoA + FAD + H2O + NAD+ + Pentadecanoyl Coenzyme A → Acetyl Coenzyme A + FADH2 + H+ + NADH + Tridecanoyl Coenzyme A  (mitochondrion)
   Genes: (ACADVL) and (HADHA) and (HADHB)
   Note: mitochondrial beta oxidation of odd chain fatty acids.

450. Fatty Acid Beta Oxidation (C13->C11), Mitochondrial
   CoA + FAD + H2O + NAD+ + Tridecanoyl Coenzyme A → Acetyl Coenzyme A + FADH2 + H+ + NADH + Undecanoyl Coenzyme A  (mitochondrion)
   Genes: (ACADVL) and (HADHA) and (HADHB)
   Note: mitochondrial beta oxidation of odd chain fatty acids.

451. Fatty Acid Beta Oxidation (C11->C9), Mitochondrial
   CoA + FAD + H2O + NAD+ + Undecanoyl Coenzyme A → Acetyl Coenzyme A + FADH2 + H+ + NADH + Nonanoyl Coenzyme A  (mitochondrion)
   Genes: (ACADM) and (ECHS1) and (HADH) and (ACAA2)
   Note: mitochondrial beta oxidation of odd chain fatty acids.

452. Fatty Acid Beta Oxidation (C9->C7), Mitochondrial
   CoA + FAD + H2O + NAD+ + Nonanoyl Coenzyme A → Acetyl Coenzyme A + FADH2 + H+ + Heptanoyl Coenzyme A + NADH  (mitochondrion)
   Genes: (ACADM) and (ECHS1) and (HADH) and (ACAA2)
   Note: mitochondrial beta oxidation of odd chain fatty acids.

453. Fatty Acid Beta Oxidation (C7->C5), Mitochondrial
   CoA + FAD + H2O + Heptanoyl Coenzyme A + NAD+ → Acetyl Coenzyme A + FADH2 + H+ + NADH + Pentanoyl Coenzyme A  (mitochondrion)
   Genes: (ACADM) and (ECHS1) and (HADH) and (ACAA2)
   Note: mitochondrial beta oxidation of odd chain fatty acids.

454. Fatty Acid Beta Oxidation (C5->C3), Mitochondrial
   CoA + FAD + H2O + NAD+ + Pentanoyl Coenzyme A → Acetyl Coenzyme A + FADH2 + H+ + NADH + Propanoyl Coenzyme A  (mitochondrion)
   Genes: (ACADS) and (ECHS1) and (HADH) and (ACAA2)
   Note: mitochondrial beta oxidation of odd chain fatty acids.

455. Medium-Chain Acyl Coenzyme A Dehydrogenase, EC 1.3.8.7, 1.3.8.8, 1.3.8.9, 1.3.99.-
   FAD + Pentadecanoyl Coenzyme A → (2E)-Pentadecenoyl Coenzyme A + FADH2  (mitochondrion)
   Genes: ACADVL or ACADL or ACADM or ACAD9

456. Enoyl Coenzyme A Hydratase, EC 4.2.1.17
   (2E)-Pentadecenoyl Coenzyme A + H2O → 3-Hydroxypentadecanoyl Coenzyme A  (mitochondrion)
   Genes: HADHA or ECHS1

457. 3-Hydroxyacyl Coenzyme A Dehydrogenase, EC 1.1.1.35, 1.1.1.211
   3-Hydroxypentadecanoyl Coenzyme A + NAD+ → 3-Oxopentadecanoyl Coenzyme A + H+ + NADH  (mitochondrion)
   Genes: HSD17B10 or HADHA or HADH

458. Acetyl Coenzyme A C-Acyltransferase, EC 2.3.1.16, 1.1.1.211
   3-Oxopentadecanoyl Coenzyme A + CoA → Tridecanoyl Coenzyme A + Acetyl Coenzyme A  (mitochondrion)
   Genes: HADHA or HADHB or ACAA2

459. Medium-Chain Acyl Coenzyme A Dehydrogenase, EC 1.3.8.7, 1.3.8.8, 1.3.8.9, 1.3.99.-
   Tridecanoyl Coenzyme A + FAD → (2E)-Tridecenoyl Coenzyme A + FADH2  (mitochondrion)
   Genes: ACADVL or ACADL or ACADM or ACAD9

460. Enoyl Coenzyme A Hydratase, EC 4.2.1.17
   (2E)-Tridecenoyl Coenzyme A + H2O → 3-Hydroxytridecanoyl Coenzyme A  (mitochondrion)
   Genes: HADHA or ECHS1

461. 3-Hydroxyacyl Coenzyme A Dehydrogenase, EC 1.1.1.35, 1.1.1.211
   3-Hydroxytridecanoyl Coenzyme A + NAD+ → 3-Oxotridecanoyl Coenzyme A + H+ + NADH  (mitochondrion)
   Genes: HSD17B10 or HADHA or HADH

462. Acetyl Coenzyme A C-Acyltransferase, EC 2.3.1.16, 1.1.1.211
   3-Oxotridecanoyl Coenzyme A + CoA → Undecanoyl Coenzyme A + Acetyl Coenzyme A  (mitochondrion)
   Genes: HADHA or HADHB or ACAA2

463. Medium-Chain Acyl Coenzyme A Dehydrogenase, EC 1.3.8.7, 1.3.99.-
   Undecanoyl Coenzyme A + FAD → (2E)-Undecenoyl Coenzyme A + FADH2  (mitochondrion)
   Genes: ACADM or ACAD9

464. Enoyl Coenzyme A Hydratase, EC 4.2.1.17
   (2E)-Undecenoyl Coenzyme A + H2O → 3-Hydroxyundecanoyl Coenzyme A  (mitochondrion)
   Genes: HADHA or ECHS1

465. 3-Hydroxyacyl Coenzyme A Dehydrogenase, EC 1.1.1.35, 1.1.1.211
   3-Hydroxyundecanoyl Coenzyme A + NAD+ → 3-Oxoundecanoyl Coenzyme A + H+ + NADH  (mitochondrion)
   Genes: HSD17B10 or HADHA or HADH

466. Acetyl Coenzyme A C-Acyltransferase, EC 2.3.1.16, 1.1.1.211
   3-Oxoundecanoyl Coenzyme A + CoA → Nonanoyl Coenzyme A + Acetyl Coenzyme A  (mitochondrion)
   Genes: HADHA or HADHB or ACAA2

467. Medium-Chain Acyl Coenzyme A Dehydrogenase, EC 1.3.8.7, 1.3.99.-
   Nonanoyl Coenzyme A + FAD → (2E)-Nonenoyl Coenzyme A + FADH2  (mitochondrion)
   Genes: ACADM or ACAD9

468. Enoyl Coenzyme A Hydratase, EC 4.2.1.17
   (2E)-Nonenoyl Coenzyme A + H2O → 3-Hydroxynonanoyl Coenzyme A  (mitochondrion)
   Genes: HADHA or ECHS1

469. 3-Hydroxyacyl Coenzyme A Dehydrogenase, EC 1.1.1.35, 1.1.1.211
   3-Hydroxynonanoyl Coenzyme A + NAD+ → 3-Oxononanoyl Coenzyme A + H+ + NADH  (mitochondrion)
   Genes: HSD17B10 or HADHA or HADH

470. Acetyl Coenzyme A C-Acyltransferase, EC 2.3.1.16, 1.1.1.211
   3-Oxononanoyl Coenzyme A + CoA → Heptanoyl Coenzyme A + Acetyl Coenzyme A  (mitochondrion)
   Genes: HADHA or HADHB or ACAA2

471. Medium-Chain Acyl Coenzyme A Dehydrogenase, EC 1.3.8.7, 1.3.99.-
   Heptanoyl Coenzyme A + FAD → (2E)-Heptenoyl Coenzyme A + FADH2  (mitochondrion)
   Genes: ACADM or ACAD9

472. Enoyl Coenzyme A Hydratase, EC 4.2.1.17
   (2E)-Heptenoyl Coenzyme A + H2O → 3-Hydroxyheptanoyl Coenzyme A  (mitochondrion)
   Genes: HADHA or ECHS1

473. 3-Hydroxyacyl Coenzyme A Dehydrogenase, EC 1.1.1.35, 1.1.1.211
   3-Hydroxyheptanoyl Coenzyme A + NAD+ → 3-Oxoheptanoyl Coenzyme A + H+ + NADH  (mitochondrion)
   Genes: HSD17B10 or HADHA or HADH

474. Acetyl Coenzyme A C-Acyltransferase, EC 2.3.1.16, 1.1.1.211
   3-Oxoheptanoyl Coenzyme A + CoA → Pentanoyl Coenzyme A + Acetyl Coenzyme A  (mitochondrion)
   Genes: HADHA or HADHB or ACAA2

475. 2-Methyl-Branched-Chain-Enoyl Coenzyme A Reductase, EC 1.3.8.5
   Pentanoyl Coenzyme A + FAD → (2E)-Pentenoyl Coenzyme A + FADH2  (mitochondrion)
   Genes: ACADSB

476. Enoyl Coenzyme A Hydratase, EC 4.2.1.17
   (2E)-Pentenoyl Coenzyme A + H2O → 3-Hydroxypentanoyl Coenzyme A  (mitochondrion)
   Genes: HADHA or ECHS1

477. 3-Hydroxyacyl Coenzyme A Dehydrogenase, EC 1.1.1.35, 1.1.1.211
   3-Hydroxypentanoyl Coenzyme A + NAD+ → 3-Oxopentanoyl Coenzyme A + H+ + NADH  (mitochondrion)
   Genes: HSD17B10 or HADHA or HADH

478. Acetyl Coenzyme A C-Acyltransferase, EC 2.3.1.16, 1.1.1.211
   3-Oxopentanoyl Coenzyme A + CoA → Acetyl Coenzyme A + Propanoyl Coenzyme A  (mitochondrion)
   Genes: HADHA or HADHB or ACAA2

479. Medium-Chain Acyl Coenzyme A Dehydrogenase, EC 1.3.8.7, 1.3.8.8, 1.3.8.9, 1.3.99.-
   FAD + Heptadecanoyl Coenzyme A → (2E)-Heptadecenoyl Coenzyme A + FADH2  (mitochondrion)
   Genes: ACADVL or ACADL or ACADM or ACAD9

480. Enoyl Coenzyme A Hydratase, EC 4.2.1.17
   (2E)-Heptadecenoyl Coenzyme A + H2O → 3-Hydroxyheptadecanoyl Coenzyme A  (mitochondrion)
   Genes: HADHA or ECHS1

481. 3-Hydroxyacyl Coenzyme A Dehydrogenase, EC 1.1.1.35, 1.1.1.211
   3-Hydroxyheptadecanoyl Coenzyme A + NAD+ → 3-Oxoheptadecanoyl Coenzyme A + H+ + NADH  (mitochondrion)
   Genes: HSD17B10 or HADHA or HADH

482. Acetyl Coenzyme A C-Acyltransferase, EC 2.3.1.16, 1.1.1.211
   3-Oxoheptadecanoyl Coenzyme A + CoA → Acetyl Coenzyme A + Pentadecanoyl Coenzyme A  (mitochondrion)
   Genes: HADHA or HADHB or ACAA2

483. Medium-Chain Acyl Coenzyme A Dehydrogenase, EC 1.3.8.7, 1.3.8.8, 1.3.8.9, 1.3.99.-
   Docosenoyl Coenzyme A + FAD → Trans,Cis-2,13-Docosadienoyl Coenzyme A + FADH2  (mitochondrion)
   Genes: ACADVL or ACADL or ACADM or ACAD9

484. Enoyl Coenzyme A Hydratase, EC 4.2.1.17
   Trans,Cis-2,13-Docosadienoyl Coenzyme A + H2O → 3(S)-Hydroxy-13Cis-Docosenoyl Coenzyme A  (mitochondrion)
   Genes: HADHA or ECHS1

485. 3-Hydroxyacyl Coenzyme A Dehydrogenase, EC 1.1.1.35, 1.1.1.211
   3(S)-Hydroxy-13Cis-Docosenoyl Coenzyme A + NAD+ → 3-Oxo-13Cis-Docosenoyl Coenzyme A + H+ + NADH  (mitochondrion)
   Genes: HSD17B10 or HADHA or HADH

486. Acetyl Coenzyme A C-Acyltransferase, EC 2.3.1.16, 1.1.1.211
   3-Oxo-13Cis-Docosenoyl Coenzyme A + CoA → 11Z-Eicosenoyl Coenzyme A + Acetyl Coenzyme A  (mitochondrion)
   Genes: HADHA or HADHB or ACAA2

487. Medium-Chain Acyl Coenzyme A Dehydrogenase, EC 1.3.8.7, 1.3.8.8, 1.3.8.9, 1.3.99.-
   11Z-Eicosenoyl Coenzyme A + FAD → Trans,Cis-2,11-Eicosadienoyl Coenzyme A + FADH2  (mitochondrion)
   Genes: ACADVL or ACADL or ACADM or ACAD9

488. Enoyl Coenzyme A Hydratase, EC 4.2.1.17
   Trans,Cis-2,11-Eicosadienoyl Coenzyme A + H2O → 3(S)-Hydroxy-11-Cis-Eicosenoyl Coenzyme A  (mitochondrion)
   Genes: HADHA or ECHS1

489. 3-Hydroxyacyl Coenzyme A Dehydrogenase, EC 1.1.1.35, 1.1.1.211
   3(S)-Hydroxy-11-Cis-Eicosenoyl Coenzyme A + NAD+ → 3-Oxo-11-Cis-Eicosenoyl Coenzyme A + H+ + NADH  (mitochondrion)
   Genes: HSD17B10 or HADHA or HADH

490. Acetyl Coenzyme A C-Acyltransferase, EC 2.3.1.16, 1.1.1.211
   3-Oxo-11-Cis-Eicosenoyl Coenzyme A + CoA → Acetyl Coenzyme A + Octadecenoyl Coenzyme A (N-C18:1 Coenzyme A)  (mitochondrion)
   Genes: HADHA or HADHB or ACAA2

491. Acetyl Coenzyme A C-Acyltransferase, EC 2.3.1.16, 1.1.1.211
   3-Oxooleoyl Coenzyme A + CoA → 7Z-Hexadecenoyl Coenzyme A + Acetyl Coenzyme A  (mitochondrion)
   Genes: HADHA or HADHB or ACAA2

492. Medium-Chain Acyl Coenzyme A Dehydrogenase, EC 1.3.8.7, 1.3.8.8, 1.3.8.9, 1.3.99.-
   7Z-Hexadecenoyl Coenzyme A + FAD → Trans,Cis-Hexadeca-2,7-Dienoyl Coenzyme A + FADH2  (mitochondrion)
   Genes: ACADVL or ACADL or ACADM or ACAD9

493. Enoyl Coenzyme A Hydratase, EC 4.2.1.17
   Trans,Cis-Hexadeca-2,7-Dienoyl Coenzyme A + H2O → (S)-3-Hydroxy-7-Hexadecenoyl Coenzyme A  (mitochondrion)
   Genes: HADHA or ECHS1

494. 3-Hydroxyacyl Coenzyme A Dehydrogenase, EC 1.1.1.35, 1.1.1.211
   (S)-3-Hydroxy-7-Hexadecenoyl Coenzyme A + NAD+ → 3-Oxo-7-Hexadecenoyl Coenzyme A + H+ + NADH  (mitochondrion)
   Genes: HSD17B10 or HADHA or HADH

495. Acetyl Coenzyme A C-Acyltransferase, EC 2.3.1.16, 1.1.1.211
   3-Oxo-7-Hexadecenoyl Coenzyme A + CoA → 5Z-Tetradecenoyl Coenzyme A + Acetyl Coenzyme A  (mitochondrion)
   Genes: HADHA or HADHB or ACAA2

496. Medium-Chain Acyl Coenzyme A Dehydrogenase, EC 1.3.8.7, 1.3.8.8, 1.3.8.9, 1.3.99.-
   5Z-Tetradecenoyl Coenzyme A + FAD → Trans,Cis-Myristo-2,5-Dienoyl Coenzyme A + FADH2  (mitochondrion)
   Genes: ACADVL or ACADL or ACADM or ACAD9

497. Enoyl Coenzyme A Hydratase, EC 4.2.1.17
   Trans,Cis-Myristo-2,5-Dienoyl Coenzyme A + H2O → Cis-(3S)-Hydroxytetradec-5-Enoyl Coenzyme A  (mitochondrion)
   Genes: HADHA or ECHS1

498. 3-Hydroxyacyl Coenzyme A Dehydrogenase, EC 1.1.1.35, 1.1.1.211
   Cis-(3S)-Hydroxytetradec-5-Enoyl Coenzyme A + NAD+ → 3-Oxomyrist-5-Enoyl Coenzyme A + H+ + NADH  (mitochondrion)
   Genes: HSD17B10 or HADHA or HADH

499. Acetyl Coenzyme A C-Acyltransferase, EC 2.3.1.16, 1.1.1.211
   3-Oxomyrist-5-Enoyl Coenzyme A + CoA → Acetyl Coenzyme A + Cis-Dodec-3-Enoyl Coenzyme A  (mitochondrion)
   Genes: HADHA or HADHB or ACAA2

500. Medium-Chain Acyl Coenzyme A Dehydrogenase, EC 1.3.8.7, 1.3.8.8, 1.3.8.9, 1.3.99.-
   13Z-Eicosenoyl Coenzyme A + FAD → Trans,Cis-2,13-Eicosadienoyl Coenzyme A + FADH2  (mitochondrion)
   Genes: ACADVL or ACADL or ACADM or ACAD9

501. Enoyl Coenzyme A Hydratase, EC 4.2.1.17
   Trans,Cis-2,13-Eicosadienoyl Coenzyme A + H2O → 3(S)-Hydroxy-13-Cis-Eicosenoyl Coenzyme A  (mitochondrion)
   Genes: HADHA or ECHS1

502. 3-Hydroxyacyl Coenzyme A Dehydrogenase, EC 1.1.1.35, 1.1.1.211
   3(S)-Hydroxy-13-Cis-Eicosenoyl Coenzyme A + NAD+ → 3-Oxo-13-Cis-Eicosenoyl Coenzyme A + H+ + NADH  (mitochondrion)
   Genes: HSD17B10 or HADHA or HADH

503. Acetyl Coenzyme A C-Acyltransferase, EC 2.3.1.16, 1.1.1.211
   3-Oxo-13-Cis-Eicosenoyl Coenzyme A + CoA → Acetyl Coenzyme A + 11Z-Octadecenoyl Coenzyme A  (mitochondrion)
   Genes: HADHA or HADHB or ACAA2

504. Medium-Chain Acyl Coenzyme A Dehydrogenase, EC 1.3.8.7, 1.3.8.8, 1.3.8.9, 1.3.99.-
   FAD + 11Z-Octadecenoyl Coenzyme A → Trans,Cis-Octadeca-2,11-Dienoyl Coenzyme A + FADH2  (mitochondrion)
   Genes: ACADVL or ACADL or ACADM or ACAD9

505. Enoyl Coenzyme A Hydratase, EC 4.2.1.17
   Trans,Cis-Octadeca-2,11-Dienoyl Coenzyme A + H2O → (S)-3-Hydroxy-11-Cis-Octadecenoyl Coenzyme A  (mitochondrion)
   Genes: HADHA or ECHS1

506. 3-Hydroxyacyl Coenzyme A Dehydrogenase, EC 1.1.1.35, 1.1.1.211
   (S)-3-Hydroxy-11-Cis-Octadecenoyl Coenzyme A + NAD+ → 3-Oxo-11-Cis-Octadecenoyl Coenzyme A + H+ + NADH  (mitochondrion)
   Genes: HSD17B10 or HADHA or HADH

507. Acetyl Coenzyme A C-Acyltransferase, EC 2.3.1.16, 1.1.1.211
   3-Oxo-11-Cis-Octadecenoyl Coenzyme A + CoA → Acetyl Coenzyme A + Palmitoleyl Coenzyme A  (mitochondrion)
   Genes: HADHA or HADHB or ACAA2

508. Acyl Coenzyme A Oxidase, EC 1.3.3.6
   17Z-Hexacosenoyl Coenzyme A + Oxygen → Trans,Cis-2,17-Hexacosadienoyl Coenzyme A + Hydrogen Peroxide  (peroxisome)
   Genes: ACOX3 or ACOX1

509. 3-Hydroxyacyl Coenzyme A Dehydrogenase, EC 1.1.1.35, 1.1.1.211
   3(S)-Hydroxy-Hexacosenoyl Coenzyme A + NAD+ → 3-Oxo-Hexacosenoyl Coenzyme A + H+ + NADH  (peroxisome)
   Genes: EHHADH or HSD17B4

510. Acetyl Coenzyme A C-Acyltransferase, EC 2.3.1.16
   3-Oxo-Hexacosenoyl Coenzyme A + CoA → Acetyl Coenzyme A + Cis-15-Tetracosenoyl Coenzyme A  (peroxisome)
   Genes: ACAA1 or MYO5B

511. Beta oxidation of long chain fatty acid, EC 4.2.1.74
   3 CoA + 3 H2O + 3 NAD+ + Cis-15-Tetracosenoyl Coenzyme A + 3 Oxygen → 3 Acetyl Coenzyme A + 3 Hydrogen Peroxide + 3 H+ + 3 NADH + Octadecenoyl Coenzyme A (N-C18:1 Coenzyme A)  (peroxisome)
   Genes: ((HSD17B4) and (ACAA1) and (ACOX1)) or ((ACOX1) and (ACAA1) and (EHHADH))
   Note: peroxisomal (very long chain FA) - in peroxisome, no fad, 1ste set of beta-ox is by acyl-coa oxidase (passes electrons directly to o2 -> h2o2) c24:1 -> c18:1 - 3 rounds beta-ox 4 step FAO lumped also includes EC 1.1.1.35, 1.1.1.211, 1.3.3.6, 4.2.1.17, 4.2.1.74 NJ

512. Acyl Coenzyme A Oxidase, EC 1.3.3.6
   Oxygen + Octadecenoyl Coenzyme A (N-C18:1 Coenzyme A) → Trans,Cis-Octadeca-2,9-Dienoyl Coenzyme A + Hydrogen Peroxide  (peroxisome)
   Genes: ACOX3 or ACOX1

513. Acyl Coenzyme A Oxidase, EC 1.3.3.6
   Cis-15-Tetracosenoyl Coenzyme A + Oxygen → Trans,Cis-2,15-Tetracosadienoyl Coenzyme A + Hydrogen Peroxide  (peroxisome)
   Genes: ACOX3 or ACOX1

514. 3-Hydroxyacyl Coenzyme A Dehydrogenase, EC 1.1.1.35, 1.1.1.211
   3(S)-Hydroxy-Cis-15-Tetracosaenoyl Coenzyme A + NAD+ → 3-Oxo-Cis-15-Tetracosaenoyl Coenzyme A + H+ + NADH  (peroxisome)
   Genes: EHHADH or HSD17B4

515. Acetyl Coenzyme A C-Acyltransferase, EC 2.3.1.16
   3-Oxo-Cis-15-Tetracosaenoyl Coenzyme A + CoA → Docosenoyl Coenzyme A + Acetyl Coenzyme A  (peroxisome)
   Genes: ACAA1 or MYO5B

516. Acyl Coenzyme A Oxidase, EC 1.3.3.6
   Docosenoyl Coenzyme A + Oxygen → Trans,Cis-2,13-Docosadienoyl Coenzyme A + Hydrogen Peroxide  (peroxisome)
   Genes: ACOX3 or ACOX1

517. 3-Hydroxyacyl Coenzyme A Dehydrogenase, EC 1.1.1.35, 1.1.1.211
   3(S)-Hydroxy-13Cis-Docosenoyl Coenzyme A + NAD+ → 3-Oxo-13Cis-Docosenoyl Coenzyme A + H+ + NADH  (peroxisome)
   Genes: EHHADH or HSD17B4

518. Acetyl Coenzyme A C-Acyltransferase, EC 2.3.1.16
   3-Oxo-13Cis-Docosenoyl Coenzyme A + CoA → 11Z-Eicosenoyl Coenzyme A + Acetyl Coenzyme A  (peroxisome)
   Genes: ACAA1 or MYO5B

519. Acyl Coenzyme A Oxidase, EC 1.3.3.6
   11Z-Eicosenoyl Coenzyme A + Oxygen → Trans,Cis-2,11-Eicosadienoyl Coenzyme A + Hydrogen Peroxide  (peroxisome)
   Genes: ACOX3 or ACOX1

520. 3-Hydroxyacyl Coenzyme A Dehydrogenase, EC 1.1.1.35, 1.1.1.211
   3(S)-Hydroxy-11-Cis-Eicosenoyl Coenzyme A + NAD+ → 3-Oxo-11-Cis-Eicosenoyl Coenzyme A + H+ + NADH  (peroxisome)
   Genes: EHHADH or HSD17B4

521. Acetyl Coenzyme A C-Acyltransferase, EC 2.3.1.16
   3-Oxo-11-Cis-Eicosenoyl Coenzyme A + CoA → Acetyl Coenzyme A + Octadecenoyl Coenzyme A (N-C18:1 Coenzyme A)  (peroxisome)
   Genes: ACAA1 or MYO5B

522. 3-Hydroxyacyl Coenzyme A Dehydrogenase, EC 1.1.1.35, 1.1.1.211
   (S)-3-Hydroxyoleyleoyl Coenzyme A + NAD+ → 3-Oxooleoyl Coenzyme A + H+ + NADH  (peroxisome)
   Genes: EHHADH or HSD17B4

523. Acetyl Coenzyme A C-Acyltransferase, EC 2.3.1.16
   3-Oxooleoyl Coenzyme A + CoA → 7Z-Hexadecenoyl Coenzyme A + Acetyl Coenzyme A  (peroxisome)
   Genes: ACAA1 or MYO5B

524. Acyl Coenzyme A Oxidase, EC 1.3.3.6
   7Z-Hexadecenoyl Coenzyme A + Oxygen → Trans,Cis-Hexadeca-2,7-Dienoyl Coenzyme A + Hydrogen Peroxide  (peroxisome)
   Genes: ACOX3 or ACOX1

525. 3-Hydroxyacyl Coenzyme A Dehydrogenase, EC 1.1.1.35, 1.1.1.211
   (S)-3-Hydroxy-7-Hexadecenoyl Coenzyme A + NAD+ → 3-Oxo-7-Hexadecenoyl Coenzyme A + H+ + NADH  (peroxisome)
   Genes: EHHADH or HSD17B4

526. Acetyl Coenzyme A C-Acyltransferase, EC 2.3.1.16
   3-Oxo-7-Hexadecenoyl Coenzyme A + CoA → 5Z-Tetradecenoyl Coenzyme A + Acetyl Coenzyme A  (peroxisome)
   Genes: ACAA1 or MYO5B

527. Acyl Coenzyme A Oxidase, EC 1.3.3.6
   5Z-Tetradecenoyl Coenzyme A + Oxygen → Trans,Cis-Myristo-2,5-Dienoyl Coenzyme A + Hydrogen Peroxide  (peroxisome)
   Genes: ACOX3 or ACOX1

528. 3-Hydroxyacyl Coenzyme A Dehydrogenase, EC 1.1.1.35, 1.1.1.211
   Cis-(3S)-Hydroxytetradec-5-Enoyl Coenzyme A + NAD+ → 3-Oxomyrist-5-Enoyl Coenzyme A + H+ + NADH  (peroxisome)
   Genes: EHHADH or HSD17B4

529. Acetyl Coenzyme A C-Acyltransferase, EC 2.3.1.16
   3-Oxomyrist-5-Enoyl Coenzyme A + CoA → Acetyl Coenzyme A + Cis-Dodec-3-Enoyl Coenzyme A  (peroxisome)
   Genes: ACAA1 or MYO5B

530. Isomerization (C12:1), Peroxisomal
   Cis-Dodec-3-Enoyl Coenzyme A → Trans-Dodec-2-Enoyl Coenzyme A  (peroxisome)
   Genes: EHHADH or ECI2

531. HMR 3396, EC 1.1.1.35, 1.1.1.211
   10Z-Heptadecenoyl Coenzyme A + 7 CoA + 6 FAD + 7 H2O + 7 NAD+ → 7 Acetyl Coenzyme A + 6 FADH2 + 7 H+ + 7 NADH + Propanoyl Coenzyme A  (mitochondrion)

532. HMR 3397, EC 2.3.1.16
   9Z-Heptadecenoyl Coenzyme A + 7 CoA + 6 FAD + 7 H2O + 7 NAD+ → 7 Acetyl Coenzyme A + 6 FADH2 + 7 H+ + 7 NADH + Propanoyl Coenzyme A  (mitochondrion)

533. Enoyl Coenzyme A Hydratase, EC 4.2.1.17, 1.1.1.35, 1.1.1.211, 1.3.8.7, 1.3.8.8, 1.3.8.9, 2.3.1.16
   9E-Tetradecenoyl Coenzyme A + 6 CoA + 5 FAD + 6 H2O + 6 NAD+ → 7 Acetyl Coenzyme A + 5 FADH2 + 6 H+ + 6 NADH  (mitochondrion)
   Genes: ACAA1 or HSD17B10 or ACADVL or HADHA or ACADL or ACADM or ECHS1 or HADHB or HADH or ACAA2 or ACAD9

534. Enoyl Coenzyme A Hydratase, EC 4.2.1.17, 1.1.1.35, 1.1.1.211, 1.3.8.7, 1.3.8.8, 1.3.8.9, 2.3.1.16
   13Z-Octadecenoyl Coenzyme A + 8 CoA + 7 FAD + 8 H2O + 8 NAD+ → 9 Acetyl Coenzyme A + 7 FADH2 + 8 H+ + 8 NADH  (mitochondrion)
   Genes: ACAA1 or HSD17B10 or ACADVL or HADHA or ACADL or ACADM or ECHS1 or HADHB or HADH or ACAA2 or ACAD9

535. Enoyl Coenzyme A Hydratase, EC 4.2.1.17, 1.1.1.35, 1.1.1.211, 1.3.8.7, 1.3.8.8, 1.3.8.9, 2.3.1.16
   9E-Octadecenoic Acid + 8 CoA + 7 FAD + 8 H2O + 8 NAD+ → 9 Acetyl Coenzyme A + 7 FADH2 + 8 H+ + 8 NADH  (mitochondrion)
   Genes: ACAA1 or HSD17B10 or ACADVL or HADHA or ACADL or ACADM or ECHS1 or HADHB or HADH or ACAA2 or ACAD9

536. Enoyl Coenzyme A Hydratase, EC 4.2.1.17, 1.1.1.35, 1.1.1.211, 1.3.8.7, 1.3.8.8, 1.3.8.9, 2.3.1.16
   7Z-Octadecenoyl Coenzyme A + 8 CoA + 7 FAD + 8 H2O + 8 NAD+ → 9 Acetyl Coenzyme A + 7 FADH2 + 8 H+ + 8 NADH  (mitochondrion)
   Genes: ACAA1 or HSD17B10 or ACADVL or HADHA or ACADL or ACADM or ECHS1 or HADHB or HADH or ACAA2 or ACAD9

537. Enoyl Coenzyme A Hydratase, EC 4.2.1.17, 1.1.1.35, 1.1.1.211, 1.3.8.7, 1.3.8.8, 1.3.8.9, 2.3.1.16
   9Z-Eicosenoyl Coenzyme A + 9 CoA + 8 FAD + 9 H2O + 9 NAD+ → 10 Acetyl Coenzyme A + 8 FADH2 + 9 H+ + 9 NADH  (mitochondrion)
   Genes: ACAA1 or HSD17B10 or ACADVL or HADHA or ACADL or ACADM or ECHS1 or HADHB or HADH or ACAA2 or ACAD9

538. Enoyl Coenzyme A Hydratase, EC 4.2.1.17, 1.1.1.35, 1.1.1.211, 1.3.8.7, 1.3.8.8, 1.3.8.9, 2.3.1.16
   8Z,11Z-Eicosadienoyl Coenzyme A + 9 CoA + 7 FAD + 9 H2O + 9 NAD+ → 10 Acetyl Coenzyme A + 7 FADH2 + 9 H+ + 9 NADH  (mitochondrion)
   Genes: ACAA1 or HSD17B10 or ACADVL or HADHA or ACADL or ACADM or ECHS1 or HADHB or HADH or ACAA2 or ACAD9

539. Enoyl Coenzyme A Hydratase, EC 4.2.1.17, 1.1.1.35, 1.1.1.211, 1.3.8.7, 1.3.8.8, 1.3.8.9, 2.3.1.16
   5Z,8Z,11Z-Eicosatrienoyl Coenzyme A + 9 CoA + 6 FAD + 9 H2O + 9 NAD+ → 10 Acetyl Coenzyme A + 6 FADH2 + 9 H+ + 9 NADH  (mitochondrion)
   Genes: ACAA1 or HSD17B10 or ACADVL or HADHA or ACADL or ACADM or ECHS1 or HADHB or HADH or ACAA2 or ACAD9

540. Enoyl Coenzyme A Hydratase, EC 4.2.1.17, 1.1.1.35, 1.1.1.211, 1.3.8.7, 1.3.8.8, 1.3.8.9, 2.3.1.16
   11Z-Docosenoyl Coenzyme A + 10 CoA + 9 FAD + 10 H2O + 10 NAD+ → 11 Acetyl Coenzyme A + 9 FADH2 + 10 H+ + 10 NADH  (mitochondrion)
   Genes: ACAA1 or HSD17B10 or ACADVL or HADHA or ACADL or ACADM or ECHS1 or HADHB or HADH or ACAA2 or ACAD9

541. Enoyl Coenzyme A Hydratase, EC 4.2.1.17, 1.1.1.35, 1.1.1.211, 1.3.8.7, 1.3.8.8, 1.3.8.9, 2.3.1.16
   (11Z,14Z)-Icosadienoyl Coenzyme A + 9 CoA + 7 FAD + 9 H2O + 9 NAD+ → 10 Acetyl Coenzyme A + 7 FADH2 + 9 H+ + 9 NADH  (mitochondrion)
   Genes: ACAA1 or HSD17B10 or ACADVL or HADHA or ACADL or ACADM or ECHS1 or HADHB or HADH or ACAA2 or ACAD9

542. Enoyl Coenzyme A Hydratase, EC 4.2.1.17, 1.1.1.35, 1.1.1.211, 1.3.8.7, 1.3.8.8, 1.3.8.9, 2.3.1.16
   13Z,16Z-Docosadienoyl Coenzyme A + 10 CoA + 8 FAD + 10 H2O + 10 NAD+ → 11 Acetyl Coenzyme A + 8 FADH2 + 10 H+ + 10 NADH  (mitochondrion)
   Genes: ACAA1 or HSD17B10 or ACADVL or HADHA or ACADL or ACADM or ECHS1 or HADHB or HADH or ACAA2 or ACAD9

543. Enoyl Coenzyme A Hydratase, EC 4.2.1.17, 1.1.1.35, 1.1.1.211, 1.3.8.7, 1.3.8.8, 1.3.8.9, 2.3.1.16
   10Z,13Z,16Z-Docosatrienoyl Coenzyme A + 10 CoA + 7 FAD + 10 H2O + 10 NAD+ → 11 Acetyl Coenzyme A + 7 FADH2 + 10 H+ + 10 NADH  (mitochondrion)
   Genes: ACAA1 or HSD17B10 or ACADVL or HADHA or ACADL or ACADM or ECHS1 or HADHB or HADH or ACAA2 or ACAD9

544. Enoyl Coenzyme A Hydratase, EC 4.2.1.17, 1.1.1.35, 1.1.1.211, 1.3.8.7, 1.3.8.8, 1.3.8.9, 2.3.1.16
   11Z,14Z,17Z-Eicosatrienoyl Coenzyme A + 9 CoA + 6 FAD + 9 H2O + 9 NAD+ → 10 Acetyl Coenzyme A + 6 FADH2 + 9 H+ + 9 NADH  (mitochondrion)
   Genes: ACAA1 or HSD17B10 or ACADVL or HADHA or ACADL or ACADM or ECHS1 or HADHB or HADH or ACAA2 or ACAD9

545. Enoyl Coenzyme A Hydratase, EC 4.2.1.17, 1.1.1.35, 1.1.1.211, 1.3.8.7, 1.3.8.8, 1.3.8.9, 2.3.1.16
   13Z,16Z,19Z-Docosatrienoyl Coenzyme A + 10 CoA + 7 FAD + 10 H2O + 10 NAD+ → 11 Acetyl Coenzyme A + 7 FADH2 + 10 H+ + 10 NADH  (mitochondrion)
   Genes: ACAA1 or HSD17B10 or ACADVL or HADHA or ACADL or ACADM or ECHS1 or HADHB or HADH or ACAA2 or ACAD9

546. Enoyl Coenzyme A Hydratase, EC 4.2.1.17, 1.1.1.35, 1.1.1.211, 1.3.8.7, 1.3.8.8, 1.3.8.9, 2.3.1.16
   10Z,13Z,16Z,19Z-Docosatetraenoyl Coenzyme A + 10 CoA + 6 FAD + 10 H2O + 10 NAD+ → 11 Acetyl Coenzyme A + 6 FADH2 + 10 H+ + 10 NADH  (mitochondrion)
   Genes: ACAA1 or HSD17B10 or ACADVL or HADHA or ACADL or ACADM or ECHS1 or HADHB or HADH or ACAA2 or ACAD9

547. Heptadecanoate transport into the mitochondria, EC 4.3.1.8
   CoA + Heptadecanoylcarnitine → L-Carnitine + Heptadecanoyl Coenzyme A  (mitochondrion)

548. Hydrolysis of Heptadecenoyl Coa, EC 3.1.2.2
   H2O + Trans-Delta-2-Heptadecanoyl Coenzyme A → CoA + H+ + Trans-Delta-2-Heptadecanoic Acid  (mitochondrion)
   Genes: ACOT2 or ACOT7 or ACOT8 or ACOT13
   Note: Acyl-CoA thioesterases are a group of enzymes that catalyze the hydrolysis of acyl-CoAs to the free fatty acid and coenzyme A (CoASH), providing the potential to regulate intracellular levels of acyl-CoAs, free fatty acids and CoASH. These enzymes are localized in almost all cellular compartments such as endoplasmic reticulum, cytosol, mitochondrial and peroxisomes. Acyl-CoA thioesterases are highly regulated by peroxisome proliferator-activated receptors (PPARs), and other nutritional factors, which has led to the conclusion that they are involved in lipid metabolism. Cellular locations of th

549. HXCOAc, EC 3.1.2.2
   H2O + Hexanoyl Coenzyme A (N-C6:0Coenzyme A) → CoA + H+ + Hexanoate (N-C6:0)  (cytoplasm)

550. Transport of Isovaleryl-CoA from mitochondria into cytosol
   Isovaleryl Coenzyme A [mitochondrion] → Isovaleryl Coenzyme A [cytoplasm]
   Genes: DBI
   Note: acyl coA binding protein is localized in cytosol, nucelus, golgi, E.R., mitochondrial inter memebrane space. In mitochondria its released when the integrity of the organelle is compromised. It has wide role in lipid metabolism, also acts as a coA transporter between different cellular compartments. can transport accumulated acyl coAs from cutosol into mitochondria for beta oxidation or into cytosol for either transport into other compartemnts or for elliciting signalling cascades.

551. Carnitine transferase
   CoA + 6Z,9Z-Octadecadienoylcarnitine → L-Carnitine + (6Z,9Z)-Octadecadienoyl Coenzyme A  (mitochondrion)

552. Beta oxidation of fatty acid, EC 4.2.1.74
   5 CoA + 3 FAD + 5 H2O + (6Z,9Z)-Octadecadienoyl Coenzyme A + 5 NAD+ → 5 Acetyl Coenzyme A + 3 FADH2 + 5 H+ + 5 NADH + Octanoyl Coenzyme A (N-C8:0 Coenzyme A)  (mitochondrion)
   Genes: ACADM or ACADS
   Note: c18:2, transe -> c8:0 - 5 rounds of beta ox, lose 2 degrees of unsat - only 3 fad oxidized 4 step FAO lumped also includes EC 1.1.1.35, 1.1.1.211, 1.3.3.6, 4.2.1.17, 4.2.1.74 NJ

553. Fatty Acid Beta Oxidation Trans (C18:2->C16:2), Mitochondrial
   CoA + FAD + H2O + (6Z,9Z)-Octadecadienoyl Coenzyme A + NAD+ → Acetyl Coenzyme A + FADH2 + H+ + NADH + Trans7,10-Hexadecadienoyl Coenzyme A  (mitochondrion)
   Genes: (ACADVL) and (HADHA) and (HADHB)
   Note: mitochondrial beta oxidation

554. Fatty Acid Beta Oxidation (C16:2->C16:2Oh), Mitochondrial
   FAD + H2O + Trans7,10-Hexadecadienoyl Coenzyme A → 3-Hydroxy Trans7,10-Hexadecadienoyl Coenzyme A + FADH2  (mitochondrion)
   Genes: (ACADVL) and (HADHA)

555. Fatty Acid Beta Oxidation Trans (C16:2->C14:2), Mitochondrial
   CoA + FAD + H2O + NAD+ + Trans7,10-Hexadecadienoyl Coenzyme A → Acetyl Coenzyme A + FADH2 + H+ + NADH + Trans5,8Tetradecadienoyl Coenzyme A  (mitochondrion)
   Genes: (ACADVL) and (HADHA) and (HADHB)
   Note: mitochondrial beta oxidation

556. Fatty Acid Beta Oxidation (C14:2->C14:2Oh), Mitochondrial
   FAD + H2O + Trans5,8Tetradecadienoyl Coenzyme A → 3-Hydroxy Trans5,8Tetradecadienoyl Coenzyme A + FADH2  (mitochondrion)
   Genes: (ACADVL) and (HADHA)

557. Fatty Acid Beta Oxidation Trans (C14:2->C12:2), Mitochondrial
   CoA + FAD + H2O + NAD+ + Trans5,8Tetradecadienoyl Coenzyme A → Acetyl Coenzyme A + FADH2 + H+ + NADH + Trans3,6Dodecadienoyl Coenzyme A  (mitochondrion)
   Genes: (ACADVL) and (HADHA) and (HADHB)
   Note: mitochondrial beta oxidation

558. Isomerization Trans (C12:2), Mitochondrial
   Trans3,6Dodecadienoyl Coenzyme A → Trans2,6Dodecadienoyl Coenzyme A  (mitochondrion)
   Genes: ECI1
   Note: cis-delta3->trans-delta2 isomerase

559. Fatty Acid Beta Oxidation Trans (C12:2->C10:1), Mitochondrial
   CoA + H2O + NAD+ + Trans2,6Dodecadienoyl Coenzyme A → Acetyl Coenzyme A + H+ + NADH + Trans4Decenoyl Coenzyme A  (mitochondrion)
   Genes: (ECHS1) and (HADH) and (ACAA2)
   Note: mitochondrial beta oxidation

560. Fatty Acid Beta Oxidation Trans (C10:1->C10:2), Mitochondrial
   FAD + Trans4Decenoyl Coenzyme A → Cis2Trans4Decadienoyl Coenzyme A + FADH2  (mitochondrion)
   Genes: ACADM
   Note: first cycle of mitochondrial beta oxidation.

561. Fatty Acid Beta Oxidation Trans (C10:2->C10:1), Mitochondrial
   Cis2Trans4Decadienoyl Coenzyme A + H+ + NADPH → 3-Decenoyl Coenzyme A + NADP+  (mitochondrion)
   Genes: DECR1
   Note: 2,4-dienoyl coA reductase

562. Hydrolysis of Trans7, 10-Hexadecadienoylcoa to 7Z, 10Z-Hexadecadienoic Acid, EC 3.1.2.2
   H2O + Trans7,10-Hexadecadienoyl Coenzyme A → CoA + H+ + 7Z,10Z-Hexadecadienoic Acid  (mitochondrion)
   Genes: ACOT2 or ACOT7 or ACOT8 or ACOT13
   Note: Acyl-CoA thioesterases are a group of enzymes that catalyze the hydrolysis of acyl-CoAs to the free fatty acid and coenzyme A (CoASH), providing the potential to regulate intracellular levels of acyl-CoAs, free fatty acids and CoASH. These enzymes are localized in almost all cellular compartments such as endoplasmic reticulum, cytosol, mitochondrial and peroxisomes. Acyl-CoA thioesterases are highly regulated by peroxisome proliferator-activated receptors (PPARs), and other nutritional factors, which has led to the conclusion that they are involved in lipid metabolism. Cellular locations of th

563. Enoyl Coenzyme A Hydratase, EC 4.2.1.17, 1.1.1.35, 1.1.1.211, 1.3.8.7, 1.3.8.8, 1.3.8.9, 2.3.1.16
   8 CoA + 6 FAD + 8 H2O + (6Z,9Z)-Octadecadienoyl Coenzyme A + 8 NAD+ → 9 Acetyl Coenzyme A + 6 FADH2 + 8 H+ + 8 NADH  (mitochondrion)
   Genes: ACAA1 or HSD17B10 or ACADVL or HADHA or ACADL or ACADM or ECHS1 or HADHB or HADH or ACAA2 or ACAD9

564. Carnitine transferase
   CoA + 4 H+ + Linoleyl Carnitine → L-Carnitine + Linoleic Coenzyme A  (mitochondrion)

565. Beta oxidation of fatty acid, EC 4.2.1.74
   5 CoA + 3 FAD + 5 H2O + Linoleic Coenzyme A + 5 NAD+ → 5 Acetyl Coenzyme A + 3 FADH2 + 5 H+ + 5 NADH + Octanoyl Coenzyme A (N-C8:0 Coenzyme A)  (mitochondrion)
   Genes: ACADM or ACADS
   Note: c18:2,n-6 -> c8:0 - 5 rounds of beta ox, lose 2 degrees of unsat - only 3 fad oxidized 4 step FAO lumped also includes EC 1.1.1.35, 1.1.1.211, 1.3.3.6, 4.2.1.17, 4.2.1.74 NJ

566. Fatty Acid Beta Oxidation (C18:2->C16:2), Mitochondrial
   CoA + FAD + H2O + Linoleic Coenzyme A + NAD+ → Acetyl Coenzyme A + FADH2 + H+ + 7,10-Hexadecadienoyl Coenzyme A + NADH  (mitochondrion)
   Genes: (ACADVL) and (HADHA) and (HADHB)
   Note: "the dehydrogenase action can also be catalyzed by ACAD9 gene(Biochemical and Biophysical Research Communications,Volume 297, Issue 4, 4 October 2002, Pages 1033-1042)."

567. Fatty Acid Beta Oxidation (C16:2->C14:2), Mitochondrial
   CoA + FAD + H2O + 7,10-Hexadecadienoyl Coenzyme A + NAD+ → Acetyl Coenzyme A + FADH2 + H+ + NADH + 5,8-Tetradecadienoyl Coenzyme A  (mitochondrion)
   Genes: (ACADVL) and (HADHA) and (HADHB)

568. Fatty Acid Beta Oxidation (C18:2->C18:2Oh), Mitochondrial
   FAD + H2O + Linoleic Coenzyme A → 3-Hydroxyoctadecadienoyl Coenzyme A + FADH2  (mitochondrion)
   Genes: (ACADVL) and (HADHA)

569. RE1516M, EC 1.3.99.13
   FAD + Linoleic Coenzyme A ⇌ Trans,Cis,Cis-2,9,12-Octadecatrienoyl Coenzyme A + FADH2  (mitochondrion)
   Genes: ACADL or ACOX1

570. Enoyl Coenzyme A Hydratase, EC 4.2.1.17
   Trans,Cis,Cis-2,9,12-Octadecatrienoyl Coenzyme A + H2O ⇌ (3S)-3-Hydroxylinoleoyl Coenzyme A  (mitochondrion)
   Genes: ECHS1 or HADHA or EHHADH or HADHB

571. 3-Hydroxyacyl Coenzyme A Dehydrogenase, EC 1.1.1.35
   (3S)-3-Hydroxylinoleoyl Coenzyme A + NAD+ → 3-Oxolinoleoyl Coenzyme A + H+ + NADH  (mitochondrion)
   Genes: HADHA or HSD17B4 or EHHADH or HADH or HSD17B10 or HADHB

572. Carnitine transferase
   CoA + 4 H+ + Alpha-Linolenyl Carnitine → L-Carnitine + Alpha-Linolenoyl Coenzyme A  (mitochondrion)

573. Beta oxidation of fatty acid, EC 4.2.1.74
   5 CoA + 2 FAD + 5 H2O + Alpha-Linolenoyl Coenzyme A + 5 NAD+ → 5 Acetyl Coenzyme A + 2 FADH2 + 5 H+ + 5 NADH + Octanoyl Coenzyme A (N-C8:0 Coenzyme A)  (mitochondrion)
   Genes: ACADM or ACADS
   Note: c18:3, n-3 -> c8:0 - 5 rounds of beta ox, lose 3 degrees of unsat - only 2 fad oxidized 4 step FAO lumped also includes EC 1.1.1.35, 1.1.1.211, 1.3.3.6, 4.2.1.17, 4.2.1.74 NJ

574. Fatty Acid Beta Oxidation (C18:3->C16:3), Mitochondrial
   CoA + FAD + H2O + Alpha-Linolenoyl Coenzyme A + NAD+ → Acetyl Coenzyme A + FADH2 + H+ + 7,10,13-Hexadecatrienoyl Coenzyme A + NADH  (mitochondrion)
   Genes: (ACADVL) and (HADHA) and (HADHB)
   Note: mitochondrial beta oxidation

575. Fatty Acid Beta Oxidation (C16:3->C14:3), Mitochondrial
   CoA + FAD + H2O + 7,10,13-Hexadecatrienoyl Coenzyme A + NAD+ → 5,8,11-Tetradecatrienoyl Coenzyme A + Acetyl Coenzyme A + FADH2 + H+ + NADH  (mitochondrion)
   Genes: (ACADVL) and (HADHA) and (HADHB)

576. Hydrolysis of 7, 10, 13-Hexadecatrienoylcoa to 7, 10, 13-Hexadecatrienoic Acid, EC 3.1.2.2
   H2O + 7,10,13-Hexadecatrienoyl Coenzyme A → CoA + H+ + (Z,Z,Z)-7,10,13-Hexadecatrienoic Acid  (mitochondrion)
   Genes: ACOT2 or ACOT7 or ACOT8 or ACOT13
   Note: Acyl-CoA thioesterases are a group of enzymes that catalyze the hydrolysis of acyl-CoAs to the free fatty acid and coenzyme A (CoASH), providing the potential to regulate intracellular levels of acyl-CoAs, free fatty acids and CoASH. These enzymes are localized in almost all cellular compartments such as endoplasmic reticulum, cytosol, mitochondrial and peroxisomes. Acyl-CoA thioesterases are highly regulated by peroxisome proliferator-activated receptors (PPARs), and other nutritional factors, which has led to the conclusion that they are involved in lipid metabolism. Cellular locations of th

577. Enoyl Coenzyme A Hydratase, EC 4.2.1.17, 1.1.1.35, 1.1.1.211, 1.3.8.7, 1.3.8.8, 1.3.8.9, 2.3.1.16
   8 CoA + 5 FAD + 8 H2O + Alpha-Linolenoyl Coenzyme A + 8 NAD+ → 9 Acetyl Coenzyme A + 5 FADH2 + 8 H+ + 8 NADH  (mitochondrion)
   Genes: ACAA1 or HSD17B10 or ACADVL or HADHA or ACADL or ACADM or ECHS1 or HADHB or HADH or ACAA2 or ACAD9

578. Carnitine transferase, EC 2.3.1.21
   CoA + Gamma-Linolenoylcarnitine → L-Carnitine + Gamma-Linolenoyl Coenzyme A  (mitochondrion)

579. Malonyl-CoA Decarboxylase, mitochondrial, EC 4.1.1.9
   H+ + Malonyl Coenzyme A → Acetyl Coenzyme A + CO2  (mitochondrion)
   Genes: MLYCD
   Note: TDV (9/14/2004) added "m" to denote compartmentalization - NCD

580. Uptake of vaccenic acid by cells
   ATP [cytoplasm] + CoA [cytoplasm] + Vaccenic Acid [extracellular] → AMP [cytoplasm] + 11-Octadecenoyl Coenzyme A [cytoplasm] + Diphosphate [cytoplasm]
   Genes: SLC27A1 or SLC27A2 or SLC27A3 or SLC27A4 or SLC27A5 or SLC27A6
   Note: fatty acid transport proteins mediate the uptake of long and very long chain fatty acids. These transport proteins are widely distributed and thought to possess fatty acid activating properties. May requires other proteins also.

581. Pentadecanoate transport into the mitochondria
   CoA + Pentadecanoylcarnitine → L-Carnitine + Pentadecanoyl Coenzyme A  (mitochondrion)

582. Acetyl Coenzyme A:Acetyl Coenzyme A C-Acetyltransferase, EC 2.3.1.16
   3-Oxo-Hexanoyl Coenzyme A + CoA → Acetyl Coenzyme A + Butanoyl Coenzyme A  (mitochondrion)
   Genes: ((ACAA2) and (HADHB)) or ((HADHB) and (ACAA1))

583. Palmitoyl-CoA hydrolase Fatty acid elongation in mitochondria EC:3.1.2.22 EC:3.1.2.2
   Arachidonate + CoA + H+ → Arachidonoyl Coenzyme A + H2O  (peroxisome)
   Genes: ACOT7 or ACOT2 or PPT1 or ACOT4 or ACOT1 or PPT2

584. Palmitate:CoA ligase (AMP-forming) Fatty acid metabolism EC:6.2.1.3
   ATP + CoA + Hexadecanoate (N-C16:0) → AMP + Palmitoyl Coenzyme A (N-C16:0 Coenzyme A) + Diphosphate  (endoplasmic_reticulum)
   Genes: ACSL4 or ACSL3 or ACSBG2 or SLC27A2 or ACSL1 or ACSL6 or ACSL5

Subsystem: Fatty acid oxidation